gapseq_com (YunliEricHsieh/IMIC), a genome-scale metabolic model of an organism or community that the file does not name: subsystems with one or two reactions (part 1 of 3)
The model file names no subsystems; reactions are grouped by the subsystem or pathway that their identifiers have in BiGG, VMH, KEGG or MetaCyc, so a group may be only a fragment of its pathway.

glycolate and glyoxylate degradation I
1. glyoxylate carboxy-lyase (dimerizing; tartronate-semialdehyde-forming) (MNXR100303_c8)
   H+-c0 + 2 Glyoxalate-c0 → CO2-c0 + Tartronate semialdehyde-c0  (c 8)
   Genes: HLX50_22065

acetaldehyde biosynthesis II
1. pyruvate:thiamin diphosphate acetaldehydetransferase (decarboxylating) (MNXR102428_c8)
   H+-c0 + Pyruvate-c0 + TPP-c0 → CO2-c0 + 2-Hydroxyethyl-ThPP-c0  (c 8)
   Genes: HLX50_21900

pyruvate fermentation to acetoin III
1. pyruvate:thiamin diphosphate acetaldehydetransferase (decarboxylating) (MNXR102428_c8)
   H+-c0 + Pyruvate-c0 + TPP-c0 → CO2-c0 + 2-Hydroxyethyl-ThPP-c0  (c 8)
   Genes: HLX50_21900

alkylnitronates degradation
1. 2-Nitropropane:oxygen 2-oxidoreductase (MNXR102013_c8)
   O2-c0 + 2 2-Nitropropane-c0 → 2 H+-c0 + 2 Nitrite-c0 + 2 Acetone-c0  (c 8)

thiosulfate oxidation I (to tetrathionate)
1. thiosulfate:ferricytochrome-c oxidoreductase (MNXR151777_c8)
   2 H2S2O3-c0 + 2 Cytochrome c3+-c0 → 2 H+-c0 + Tetrathionate-c0 + 2 Cytochrome c2+-c0  (c 8)
   Genes: HLX50_04495 or HLX50_04930 or HLX50_19460
2. hydrogen-sulfide:NADP+ oxidoreductase (MNXR104650_c8)
   3 H+-c0 + Sulfite-c0 + 3 NADPH-c0 → H2S-c0 + 3 NADP-c0 + 3 H2O-c0  (c 8)
   Genes: (HLX50_04115 or HLX50_09800) and HLX50_04855

BACTERIOFERRITIN-PWY
1. Fe(II):oxygen oxidoreductase (MNXR99561_c8)
   4 H+-c0 + 4 Fe2+-c0 + O2-c0 → 4 fe3-c0 + 2 H2O-c0  (c 8)
   Genes: HLX50_07185

arsenite oxidation I (respiratory)
1. Ferrocytochrome-c:oxygen oxidoreductase (MNXR151780_c8)
   4 H+-c0 + 4 Cytochrome c2+-c0 + O2-c0 → 2 H2O-c0 + 4 Cytochrome c3+-c0  (c 8)
   Genes: HLX50_05370

dipyrromethane cofactor biosynthesis
1. porphobilinogen:(4-[2-carboxyethyl]-3-[carboxymethyl]pyrrol-2-yl)methyltransferase (hydrolysing) (MNXR100658_c8)
   4 Porphobilinogen-c0 + H2O-c0 → Hydroxymethylbilane-c0 + 4 NH3-c0  (c 8)
   Genes: HLX50_10805

NA-F0F1ATPSYN
1. ATP phosphohydrolase (MNXR153054_c8)
   ATP-c0 + H2O-c0 → H+-c0 + ADP-c0 + Phosphate-c0  (c 8)
   Genes: HLX50_02235
2. Na+ F1FO ATP synthase (rxn90055_c8)
   H+-c0 [c 8] + ADP-c0 [c 8] + Phosphate-c0 [c 8] + 4 Na+-e0 [extracellular space] → 4 Na+-c0 [c 8] + ATP-c0 [c 8] + H2O-c0 [c 8]

PI-ABC-TRANS
1. ATP phosphohydrolase (MNXR153054_c8)
   ATP-c0 + H2O-c0 → H+-c0 + ADP-c0 + Phosphate-c0  (c 8)
   Genes: HLX50_02235
2. phosphate-transporting ATPase (MNXR102870_c8)
   ATP-c0 [c 8] + H2O-c0 [c 8] + Phosphate-e0 [extracellular space] → H+-c0 [c 8] + ADP-c0 [c 8] + 2 Phosphate-c0 [c 8]
   Genes: HLX50_22045

arsenic detoxification (yeast)
1. ATP phosphohydrolase (MNXR153054_c8)
   ATP-c0 + H2O-c0 → H+-c0 + ADP-c0 + Phosphate-c0  (c 8)
   Genes: HLX50_02235
2. ATP phosphohydrolase (ferric-ion-transporting) (MNXR99525_c8)
   ATP-c0 [c 8] + H2O-c0 [c 8] + fe3-e0 [extracellular space] → H+-c0 [c 8] + ADP-c0 [c 8] + fe3-c0 [c 8] + Phosphate-c0 [c 8]
   Genes: HLX50_19340

oleandomycin activation/inactivation
1. ATP phosphohydrolase (MNXR153054_c8)
   ATP-c0 + H2O-c0 → H+-c0 + ADP-c0 + Phosphate-c0  (c 8)
   Genes: HLX50_02235
2. xenobiotic-transporting ATPase (MNXR146188_c8)
   ATP-c0 [c 8] + Puromycin-c0 [c 8] + H2O-c0 [c 8] → H+-c0 [c 8] + ADP-c0 [c 8] + Phosphate-c0 [c 8] + Puromycin-e0 [extracellular space]
   Genes: HLX50_08140 and HLX50_21235 and HLX50_21240 and HLX50_21245 and HLX50_21395

ATP biosynthesis
1. ATP phosphohydrolase (MNXR153054_c8)
   ATP-c0 + H2O-c0 → H+-c0 + ADP-c0 + Phosphate-c0  (c 8)
   Genes: HLX50_02235

arsenate detoxification II
1. ATP phosphohydrolase (MNXR153054_c8)
   ATP-c0 + H2O-c0 → H+-c0 + ADP-c0 + Phosphate-c0  (c 8)
   Genes: HLX50_02235
2. ATP phosphohydrolase (ferric-ion-transporting) (MNXR99525_c8)
   ATP-c0 [c 8] + H2O-c0 [c 8] + fe3-e0 [extracellular space] → H+-c0 [c 8] + ADP-c0 [c 8] + fe3-c0 [c 8] + Phosphate-c0 [c 8]
   Genes: HLX50_19340

L-glutamate biosynthesis IV
1. L-glutamate:NAD+ oxidoreductase (transaminating) (MNXR100289_c8)
   2 L-Glutamate-c0 + NAD-c0 → H+-c0 + NADH-c0 + 2-Oxoglutarate-c0 + L-Glutamine-c0  (c 8)
   Genes: HLX50_10950
2. L-glutamate:NAD+ oxidoreductase (transaminating) (MNXR100289_c8_r)
   H+-c0 + NADH-c0 + 2-Oxoglutarate-c0 + L-Glutamine-c0 → 2 L-Glutamate-c0 + NAD-c0  (c 8)
   Genes: HLX50_09790

L-glutamine degradation II
1. L-Glutamate:NADP+ oxidoreductase (transaminating) (MNXR100291_c8)
   H+-c0 + 2-Oxoglutarate-c0 + L-Glutamine-c0 + NADPH-c0 → NADP-c0 + 2 L-Glutamate-c0  (c 8)
   Genes: HLX50_05355 or HLX50_09775 or HLX50_10420 or HLX50_18945 or HLX50_19225

L-methionine degradation I (to L-homocysteine)
1. ATP:L-methionine S-adenosyltransferase (MNXR188373_c8)
   ATP-c0 + L-Methionine-c0 + H2O-c0 → H+-c0 + PPi-c0 + S-Adenosyl-L-methionine-c0 + Phosphate-c0  (c 8)
   Genes: HLX50_09775 or HLX50_11705 or HLX50_18945
2. ATP:L-selenomethione S-adenosyltransferase (MNXR188840_c8)
   Selenomethionine-c0 + ATP-c0 + H2O-c0 → H+-c0 + PPi-c0 + Se-Adenosylselenomethionine-c0 + Phosphate-c0  (c 8)
   Genes: HLX50_08340

2'-deoxymugineic acid phytosiderophore biosynthesis
1. ATP:L-methionine S-adenosyltransferase (MNXR188373_c8)
   ATP-c0 + L-Methionine-c0 + H2O-c0 → H+-c0 + PPi-c0 + S-Adenosyl-L-methionine-c0 + Phosphate-c0  (c 8)
   Genes: HLX50_09775 or HLX50_11705 or HLX50_18945
2. ATP:L-selenomethione S-adenosyltransferase (MNXR188840_c8)
   Selenomethionine-c0 + ATP-c0 + H2O-c0 → H+-c0 + PPi-c0 + Se-Adenosylselenomethionine-c0 + Phosphate-c0  (c 8)
   Genes: HLX50_08340

S-adenosyl-L-methionine biosynthesis
1. ATP:L-methionine S-adenosyltransferase (MNXR188373_c8)
   ATP-c0 + L-Methionine-c0 + H2O-c0 → H+-c0 + PPi-c0 + S-Adenosyl-L-methionine-c0 + Phosphate-c0  (c 8)
   Genes: HLX50_09775 or HLX50_11705 or HLX50_18945
2. ATP:L-selenomethione S-adenosyltransferase (MNXR188840_c8)
   Selenomethionine-c0 + ATP-c0 + H2O-c0 → H+-c0 + PPi-c0 + Se-Adenosylselenomethionine-c0 + Phosphate-c0  (c 8)
   Genes: HLX50_08340

spermidine biosynthesis III
1. S-adenosyl-L-methionine carboxy-lyase [(5-deoxy-5-adenosyl)(3-aminopropyl)methylsulfonium-forming] (MNXR190583_c8)
   H+-c0 + S-Adenosyl-L-methionine-c0 → S-Adenosylmethioninamine-c0 + CO2-c0  (c 8)
   Genes: HLX50_07465 and HLX50_07515 and HLX50_07520
2. L-arginine carboxy-lyase (agmatine-forming) (MNXR95940_c8)
   H+-c0 + L-Arginine-c0 → CO2-c0 + Agmatine-c0  (c 8)
   Genes: HLX50_01105 or HLX50_07105 or HLX50_07185 or HLX50_07970 or HLX50_16125 or HLX50_19530 or HLX50_20155 or HLX50_22685 or HLX50_23205

adenosine nucleotides degradation III
1. AMP phosphoribohydrolase (MNXR190676_c8)
   AMP-c0 + H2O-c0 → ribose-5-phosphate-c0 + Adenine-c0  (c 8)
   Genes: (HLX50_01265 and HLX50_07765 and HLX50_12370) or HLX50_05805

lactate biosynthesis (archaea)
1. pyruvaldehyde:NAD+ oxidoreductase (MNXR106430_c8)
   2-Oxopropanal-c0 + NAD-c0 + H2O-c0 → 2 H+-c0 + NADH-c0 + Pyruvate-c0  (c 8)
   Genes: HLX50_12185 or HLX50_20740
2. (S)-lactaldehyde:NAD+ oxidoreductase (MNXR101018_c8)
   L-Lactaldehyde-c0 + NAD-c0 + H2O-c0 → 2 H+-c0 + NADH-c0 + L-Lactate-c0  (c 8)
   Genes: HLX50_04160

methylglyoxal degradation VII
1. pyruvaldehyde:NAD+ oxidoreductase (MNXR106430_c8)
   2-Oxopropanal-c0 + NAD-c0 + H2O-c0 → 2 H+-c0 + NADH-c0 + Pyruvate-c0  (c 8)
   Genes: HLX50_12185 or HLX50_20740
2. (R)-Lactaldehyde:NAD+ 2-oxidoreductase (MNXR101019_c8)
   NAD-c0 + D-Lactaldehyde-c0 + H2O-c0 → 2 H+-c0 + NADH-c0 + D-Lactate-c0  (c 8)
   Genes: HLX50_08055

L-rhamnose degradation II
1. pyruvaldehyde:NAD+ oxidoreductase (MNXR106430_c8)
   2-Oxopropanal-c0 + NAD-c0 + H2O-c0 → 2 H+-c0 + NADH-c0 + Pyruvate-c0  (c 8)
   Genes: HLX50_12185 or HLX50_20740
2. (S)-lactaldehyde:NAD+ oxidoreductase (MNXR101018_c8)
   L-Lactaldehyde-c0 + NAD-c0 + H2O-c0 → 2 H+-c0 + NADH-c0 + L-Lactate-c0  (c 8)
   Genes: HLX50_04160

L-lactaldehyde degradation (aerobic)
1. pyruvaldehyde:NAD+ oxidoreductase (MNXR106430_c8)
   2-Oxopropanal-c0 + NAD-c0 + H2O-c0 → 2 H+-c0 + NADH-c0 + Pyruvate-c0  (c 8)
   Genes: HLX50_12185 or HLX50_20740
2. (S)-lactaldehyde:NAD+ oxidoreductase (MNXR101018_c8)
   L-Lactaldehyde-c0 + NAD-c0 + H2O-c0 → 2 H+-c0 + NADH-c0 + L-Lactate-c0  (c 8)
   Genes: HLX50_04160

L-malate degradation II
1. (S)-malate:NAD+ oxidoreductase (decarboxylating) (MNXR101446_c8)
   L-Malate-c0 + NAD-c0 → NADH-c0 + CO2-c0 + Pyruvate-c0  (c 8)
   Genes: HLX50_11820
2. oxaloacetate carboxy-lyase (pyruvate-forming) (MNXR102097_c8)
   H+-c0 + Oxaloacetate-c0 → CO2-c0 + Pyruvate-c0  (c 8)
   Genes: HLX50_15930

D-malate degradation
1. (R)-Malate:NAD+ oxidoreductase (decarboxylating) (MNXR101339_c8)
   D-Malate-c0 + NAD-c0 → NADH-c0 + CO2-c0 + Pyruvate-c0  (c 8)
   Genes: HLX50_19120

L-serine degradation
1. L-serine ammonia-lyase (MNXR146410_c8)
   L-Serine-c0 → Pyruvate-c0 + NH3-c0  (c 8)
   Genes: HLX50_04495 or HLX50_04930 or HLX50_19460

L-glutamate degradation I
1. L-glutamate:NAD+ oxidoreductase (deaminating) (MNXR144972_c8)
   L-Glutamate-c0 + NAD-c0 + H2O-c0 → H+-c0 + NADH-c0 + 2-Oxoglutarate-c0 + NH3-c0  (c 8)
   Genes: HLX50_17435
2. L-glutamate:NAD+ oxidoreductase (deaminating) (MNXR144972_c8_r)
   H+-c0 + NADH-c0 + 2-Oxoglutarate-c0 + NH3-c0 → L-Glutamate-c0 + NAD-c0 + H2O-c0  (c 8)
   Genes: HLX50_22355

ethene biosynthesis IV (engineered)
1. L-glutamate:NAD+ oxidoreductase (deaminating) (MNXR144972_c8)
   L-Glutamate-c0 + NAD-c0 + H2O-c0 → H+-c0 + NADH-c0 + 2-Oxoglutarate-c0 + NH3-c0  (c 8)
   Genes: HLX50_17435
2. L-glutamate:NAD+ oxidoreductase (deaminating) (MNXR144972_c8_r)
   H+-c0 + NADH-c0 + 2-Oxoglutarate-c0 + NH3-c0 → L-Glutamate-c0 + NAD-c0 + H2O-c0  (c 8)
   Genes: HLX50_22355

L-glutamate biosynthesis III
1. L-Glutamate:NADP+ oxidoreductase (deaminating) (MNXR100086_c8)
   NADP-c0 + L-Glutamate-c0 + H2O-c0 → H+-c0 + 2-Oxoglutarate-c0 + NH3-c0 + NADPH-c0  (c 8)
   Genes: HLX50_21900
2. L-Glutamate:NADP+ oxidoreductase (deaminating) (MNXR100086_c8_r)
   H+-c0 + 2-Oxoglutarate-c0 + NH3-c0 + NADPH-c0 → NADP-c0 + L-Glutamate-c0 + H2O-c0  (c 8)
   Genes: HLX50_19095 or HLX50_22650

nitrate reduction V (assimilatory)
1. L-Glutamate:NADP+ oxidoreductase (deaminating) (MNXR100086_c8)
   NADP-c0 + L-Glutamate-c0 + H2O-c0 → H+-c0 + 2-Oxoglutarate-c0 + NH3-c0 + NADPH-c0  (c 8)
   Genes: HLX50_21900
2. L-Glutamate:NADP+ oxidoreductase (deaminating) (MNXR100086_c8_r)
   H+-c0 + 2-Oxoglutarate-c0 + NH3-c0 + NADPH-c0 → NADP-c0 + L-Glutamate-c0 + H2O-c0  (c 8)
   Genes: HLX50_19095 or HLX50_22650

nitrate reduction VI (assimilatory)
1. L-Glutamate:NADP+ oxidoreductase (deaminating) (MNXR100086_c8)
   NADP-c0 + L-Glutamate-c0 + H2O-c0 → H+-c0 + 2-Oxoglutarate-c0 + NH3-c0 + NADPH-c0  (c 8)
   Genes: HLX50_21900
2. L-Glutamate:NADP+ oxidoreductase (deaminating) (MNXR100086_c8_r)
   H+-c0 + 2-Oxoglutarate-c0 + NH3-c0 + NADPH-c0 → NADP-c0 + L-Glutamate-c0 + H2O-c0  (c 8)
   Genes: HLX50_19095 or HLX50_22650

5-oxo-L-proline metabolism
1. 5-oxo-L-proline amidohydrolase (ATP-hydrolysing) (MNXR138674_c8)
   ATP-c0 + 5-Oxoproline-c0 + 2 H2O-c0 → H+-c0 + ADP-c0 + L-Glutamate-c0 + Phosphate-c0  (c 8)
   Genes: HLX50_22065

L-glutamine degradation I
1. L-Glutamine amidohydrolase (MNXR100030_c8)
   L-Glutamine-c0 + H2O-c0 → NH3-c0 + L-Glutamate-c0  (c 8)

glutaminyl-tRNAgln biosynthesis via transamidation
1. L-Glutamine amidohydrolase (MNXR100030_c8)
   L-Glutamine-c0 + H2O-c0 → NH3-c0 + L-Glutamate-c0  (c 8)
2. L-glutamate:tRNA(Glu) ligase (AMP-forming) (MNXR145083_c8)
   ATP-c0 + L-Glutamate-c0 + tRNA-Glu-c0 → H+-c0 + PPi-c0 + AMP-c0 + L-Glutamyl-tRNA-Glu-c0  (c 8)
   Genes: HLX50_12035

L-alanine degradation III
1. L-Alanine:2-oxoglutarate aminotransferase (MNXR95698_c8)
   L-Alanine-c0 + 2-Oxoglutarate-c0 → Pyruvate-c0 + L-Glutamate-c0  (c 8)
2. L-Alanine:2-oxoglutarate aminotransferase (MNXR95698_c8_r)
   Pyruvate-c0 + L-Glutamate-c0 → L-Alanine-c0 + 2-Oxoglutarate-c0  (c 8)
   Genes: HLX50_05370

L-alanine biosynthesis II
1. L-Alanine:2-oxoglutarate aminotransferase (MNXR95698_c8)
   L-Alanine-c0 + 2-Oxoglutarate-c0 → Pyruvate-c0 + L-Glutamate-c0  (c 8)
2. L-Alanine:2-oxoglutarate aminotransferase (MNXR95698_c8_r)
   Pyruvate-c0 + L-Glutamate-c0 → L-Alanine-c0 + 2-Oxoglutarate-c0  (c 8)
   Genes: HLX50_05370

PWY-8189
1. L-Alanine:2-oxoglutarate aminotransferase (MNXR95698_c8)
   L-Alanine-c0 + 2-Oxoglutarate-c0 → Pyruvate-c0 + L-Glutamate-c0  (c 8)
2. L-Alanine:2-oxoglutarate aminotransferase (MNXR95698_c8_r)
   Pyruvate-c0 + L-Glutamate-c0 → L-Alanine-c0 + 2-Oxoglutarate-c0  (c 8)
   Genes: HLX50_05370

D-arabinose degradation III
1. 2,5-dioxopentanoate:NADP+ 5-oxidoreductase (MNXR106443_c8)
   NADP-c0 + 2,5-Dioxopentanoate-c0 + H2O-c0 → 2 H+-c0 + 2-Oxoglutarate-c0 + NADPH-c0  (c 8)
   Genes: HLX50_12020
2. 2,5-dioxopentanoate:NADP+ 5-oxidoreductase (MNXR106443_c8_r)
   2 H+-c0 + 2-Oxoglutarate-c0 + NADPH-c0 → NADP-c0 + 2,5-Dioxopentanoate-c0 + H2O-c0  (c 8)
   Genes: HLX50_21900

D-galacturonate degradation II
1. 2,5-dioxopentanoate:NADP+ 5-oxidoreductase (MNXR106443_c8)
   NADP-c0 + 2,5-Dioxopentanoate-c0 + H2O-c0 → 2 H+-c0 + 2-Oxoglutarate-c0 + NADPH-c0  (c 8)
   Genes: HLX50_12020
2. 2,5-dioxopentanoate:NADP+ 5-oxidoreductase (MNXR106443_c8_r)
   2 H+-c0 + 2-Oxoglutarate-c0 + NADPH-c0 → NADP-c0 + 2,5-Dioxopentanoate-c0 + H2O-c0  (c 8)
   Genes: HLX50_21900

D-galactarate degradation II
1. 2,5-dioxopentanoate:NADP+ 5-oxidoreductase (MNXR106443_c8)
   NADP-c0 + 2,5-Dioxopentanoate-c0 + H2O-c0 → 2 H+-c0 + 2-Oxoglutarate-c0 + NADPH-c0  (c 8)
   Genes: HLX50_12020
2. 2,5-dioxopentanoate:NADP+ 5-oxidoreductase (MNXR106443_c8_r)
   2 H+-c0 + 2-Oxoglutarate-c0 + NADPH-c0 → NADP-c0 + 2,5-Dioxopentanoate-c0 + H2O-c0  (c 8)
   Genes: HLX50_21900

D-glucarate degradation II
1. 2,5-dioxopentanoate:NADP+ 5-oxidoreductase (MNXR106443_c8)
   NADP-c0 + 2,5-Dioxopentanoate-c0 + H2O-c0 → 2 H+-c0 + 2-Oxoglutarate-c0 + NADPH-c0  (c 8)
   Genes: HLX50_12020
2. 2,5-dioxopentanoate:NADP+ 5-oxidoreductase (MNXR106443_c8_r)
   2 H+-c0 + 2-Oxoglutarate-c0 + NADPH-c0 → NADP-c0 + 2,5-Dioxopentanoate-c0 + H2O-c0  (c 8)
   Genes: HLX50_21900

D-glucuronate degradation II
1. 2,5-dioxopentanoate:NADP+ 5-oxidoreductase (MNXR106443_c8)
   NADP-c0 + 2,5-Dioxopentanoate-c0 + H2O-c0 → 2 H+-c0 + 2-Oxoglutarate-c0 + NADPH-c0  (c 8)
   Genes: HLX50_12020
2. 2,5-dioxopentanoate:NADP+ 5-oxidoreductase (MNXR106443_c8_r)
   2 H+-c0 + 2-Oxoglutarate-c0 + NADPH-c0 → NADP-c0 + 2,5-Dioxopentanoate-c0 + H2O-c0  (c 8)
   Genes: HLX50_21900

D-xylose degradation III
1. 2,5-dioxopentanoate:NADP+ 5-oxidoreductase (MNXR106443_c8)
   NADP-c0 + 2,5-Dioxopentanoate-c0 + H2O-c0 → 2 H+-c0 + 2-Oxoglutarate-c0 + NADPH-c0  (c 8)
   Genes: HLX50_12020
2. 2,5-dioxopentanoate:NADP+ 5-oxidoreductase (MNXR106443_c8_r)
   2 H+-c0 + 2-Oxoglutarate-c0 + NADPH-c0 → NADP-c0 + 2,5-Dioxopentanoate-c0 + H2O-c0  (c 8)
   Genes: HLX50_21900

L-lyxonate degradation
1. 2,5-dioxopentanoate:NADP+ 5-oxidoreductase (MNXR106443_c8)
   NADP-c0 + 2,5-Dioxopentanoate-c0 + H2O-c0 → 2 H+-c0 + 2-Oxoglutarate-c0 + NADPH-c0  (c 8)
   Genes: HLX50_12020
2. 2,5-dioxopentanoate:NADP+ 5-oxidoreductase (MNXR106443_c8_r)
   2 H+-c0 + 2-Oxoglutarate-c0 + NADPH-c0 → NADP-c0 + 2,5-Dioxopentanoate-c0 + H2O-c0  (c 8)
   Genes: HLX50_21900

D-xylose degradation V
1. 2,5-dioxopentanoate:NADP+ 5-oxidoreductase (MNXR106443_c8)
   NADP-c0 + 2,5-Dioxopentanoate-c0 + H2O-c0 → 2 H+-c0 + 2-Oxoglutarate-c0 + NADPH-c0  (c 8)
   Genes: HLX50_12020
2. 2,5-dioxopentanoate:NADP+ 5-oxidoreductase (MNXR106443_c8_r)
   2 H+-c0 + 2-Oxoglutarate-c0 + NADPH-c0 → NADP-c0 + 2,5-Dioxopentanoate-c0 + H2O-c0  (c 8)
   Genes: HLX50_21900

FeMo cofactor biosynthesis
1. acetyl-CoA:2-oxoglutarate C-acetyltransferase (thioester-hydrolysing, carboxymethyl forming) (MNXR188216_c8)
   H+-c0 + Homocitrate-c0 + CoA-c0 → Acetyl-CoA-c0 + 2-Oxoglutarate-c0 + H2O-c0  (c 8)
   Genes: HLX50_10455
2. acetyl-CoA:2-oxoglutarate C-acetyltransferase (thioester-hydrolysing, carboxymethyl forming) (MNXR188216_c8_r)
   Acetyl-CoA-c0 + 2-Oxoglutarate-c0 + H2O-c0 → H+-c0 + Homocitrate-c0 + CoA-c0  (c 8)
   Genes: HLX50_10780

oxalate degradation IV
1. oxalate:oxygen oxidoreductase (MNXR106446_c8)
   2 H+-c0 + Oxalate-c0 + O2-c0 → 2 CO2-c0 + H2O2-c0  (c 8)
   Genes: HLX50_22180

ethylene biosynthesis III (microbes)
1. superoxide:superoxide oxidoreductase (MNXR191197_c8)
   2 H+-c0 + 2 O2--c0 → H2O2-c0 + O2-c0  (c 8)
   Genes: HLX50_16200

UDP-alpha-D-glucuronate biosynthesis (from UDP-glucose)
1. UDP-glucose:NAD+ 6-oxidoreductase (MNXR152122_c8)
   UDP-glucose-c0 + 2 NAD-c0 + H2O-c0 → 3 H+-c0 + 2 NADH-c0 + UDPglucuronate-c0  (c 8)
   Genes: HLX50_21200
2. UDP-glucose:NAD+ 6-oxidoreductase (MNXR152122_c8_r)
   3 H+-c0 + 2 NADH-c0 + UDPglucuronate-c0 → UDP-glucose-c0 + 2 NAD-c0 + H2O-c0  (c 8)
   Genes: HLX50_04910

type I lipoteichoic acid biosynthesis (S. aureus)
1. UTP:alpha-D-glucose-1-phosphate uridylyltransferase (MNXR152166_c8)
   UTP-c0 + Glucose-1-phosphate-c0 → PPi-c0 + UDP-glucose-c0  (c 8)
   Genes: HLX50_11290
2. UTP:alpha-D-glucose-1-phosphate uridylyltransferase (MNXR152166_c8_r)
   PPi-c0 + UDP-glucose-c0 → UTP-c0 + Glucose-1-phosphate-c0  (c 8)
   Genes: HLX50_12595 or HLX50_12600

UDP-beta-L-rhamnose biosynthesis
1. UDP-glucose 4,6-hydro-lyase (UDP-4-dehydro-6-deoxy-D-glucose-forming) (MNXR152275_c8)
   UDP-glucose-c0 → UDP-4-oxo-6-deoxy-D-glucose-c0 + H2O-c0  (c 8)
   Genes: HLX50_12855 or HLX50_23230

glycine degradation (Stickland reaction)
1. ATP:acetate phosphotransferase (MNXR95269_c8)
   Acetate-c0 + ATP-c0 → Acetylphosphate-c0 + ADP-c0  (c 8)
   Genes: HLX50_07990 or HLX50_22230
2. ATP:acetate phosphotransferase (MNXR95269_c8_r)
   Acetylphosphate-c0 + ADP-c0 → Acetate-c0 + ATP-c0  (c 8)
   Genes: HLX50_11865

CO2 fixation into oxaloacetate (anaplerotic)
1. phosphate:oxaloacetate carboxy-lyase (adding phosphate;phosphoenolpyruvate-forming) (MNXR103096_c8)
   CO2-c0 + Phosphoenolpyruvate-c0 + H2O-c0 → H+-c0 + Oxaloacetate-c0 + Phosphate-c0  (c 8)
   Genes: HLX50_11725

glycine biosynthesis III
1. L-Alanine:glyoxylate aminotransferase (MNXR95618_c8)
   L-Alanine-c0 + Glyoxalate-c0 → Pyruvate-c0 + Glycine-c0  (c 8)
   Genes: HLX50_10425

L-alanine degradation I
1. alanine racemase (MNXR95693_c8)
   L-Alanine-c0 → D-Alanine-c0  (c 8)
   Genes: HLX50_08595
2. alanine racemase (MNXR95693_c8_r)
   D-Alanine-c0 → L-Alanine-c0  (c 8)
   Genes: HLX50_20660

ansatrienin biosynthesis
1. alanine racemase (MNXR95693_c8)
   L-Alanine-c0 → D-Alanine-c0  (c 8)
   Genes: HLX50_08595
2. alanine racemase (MNXR95693_c8_r)
   D-Alanine-c0 → L-Alanine-c0  (c 8)
   Genes: HLX50_20660

PWY-8072
1. alanine racemase (MNXR95693_c8)
   L-Alanine-c0 → D-Alanine-c0  (c 8)
   Genes: HLX50_08595
2. alanine racemase (MNXR95693_c8_r)
   D-Alanine-c0 → L-Alanine-c0  (c 8)
   Genes: HLX50_20660

UDP-N-acetyl-D-galactosamine biosynthesis I
1. UDP-N-acetyl-D-glucosamine 4-epimerase (MNXR146642_c8)
   UDP-N-acetylglucosamine-c0 → UDP-N-acetyl-D-galactosamine-c0  (c 8)
   Genes: HLX50_07980 or HLX50_20130
2. UDP-N-acetyl-D-glucosamine 4-epimerase (MNXR146642_c8_r)
   UDP-N-acetyl-D-galactosamine-c0 → UDP-N-acetylglucosamine-c0  (c 8)
   Genes: HLX50_05355 or HLX50_09775 or HLX50_10420 or HLX50_18945 or HLX50_19225

UDP-2,3-diacetamido-2,3-dideoxy-alpha-D-mannuronate biosynthesis
1. UDP-N-acetyl-D-glucosamine:NAD+ 6-oxidoreductase (MNXR146927_c8)
   UDP-N-acetylglucosamine-c0 + 2 NAD-c0 + H2O-c0 → 3 H+-c0 + 2 NADH-c0 + UDP-N-acetyl-D-glucosaminouronate-c0  (c 8)
   Genes: HLX50_22810
2. UDP-N-acetyl-D-glucosamine:NAD+ 6-oxidoreductase (MNXR146927_c8_r)
   3 H+-c0 + 2 NADH-c0 + UDP-N-acetyl-D-glucosaminouronate-c0 → UDP-N-acetylglucosamine-c0 + 2 NAD-c0 + H2O-c0  (c 8)
   Genes: HLX50_09795

UDP-N-acetyl-alpha-D-galactosaminuronate biosynthesis
1. UDP-N-acetyl-D-glucosamine:NAD+ 6-oxidoreductase (MNXR146927_c8)
   UDP-N-acetylglucosamine-c0 + 2 NAD-c0 + H2O-c0 → 3 H+-c0 + 2 NADH-c0 + UDP-N-acetyl-D-glucosaminouronate-c0  (c 8)
   Genes: HLX50_22810
2. UDP-N-acetyl-D-glucosamine:NAD+ 6-oxidoreductase (MNXR146927_c8_r)
   3 H+-c0 + 2 NADH-c0 + UDP-N-acetyl-D-glucosaminouronate-c0 → UDP-N-acetylglucosamine-c0 + 2 NAD-c0 + H2O-c0  (c 8)
   Genes: HLX50_09795

6-hydroxymethyl-dihydropterin diphosphate biosynthesis III (Chlamydia)
1. GTP 7,8-8,9-dihydrolase (diphosphate-forming) (MNXR188167_c8)
   GTP-c0 + 3 H2O-c0 → 3 H+-c0 + PPi-c0 + 2,5-Diamino-6-(5'-phosphoribosylamino)-4-pyrimidineone-c0 + Formate-c0  (c 8)
   Genes: HLX50_10805
2. 2-amino-4-hydroxy-6-(D-erythro-1,2,3-trihydroxypropyl)-7,8-dihydropteridine glycolaldehyde-lyase (MNXR151401_c8)
   Dihydroneopterin-c0 → 6-hydroxymethyl dihydropterin-c0 + Glycolaldehyde-c0  (c 8)
   Genes: HLX50_12035

oxalate degradation III
1. Glyoxylate:NADP+ oxidoreductase (CoA-oxalylating) (MNXR106544_c8)
   NADP-c0 + Glyoxalate-c0 + CoA-c0 → Oxalyl-CoA-c0 + NADPH-c0  (c 8)
   Genes: HLX50_22350
2. Glyoxylate:NADP+ oxidoreductase (CoA-oxalylating) (MNXR106544_c8_r)
   Oxalyl-CoA-c0 + NADPH-c0 → NADP-c0 + Glyoxalate-c0 + CoA-c0  (c 8)
   Genes: HLX50_12035

glycolate and glyoxylate degradation II
1. acetyl-CoA:glyoxylate C-acetyltransferase (thioester-hydrolysing, carboxymethyl-forming) (MNXR188337_c8)
   Acetyl-CoA-c0 + Glyoxalate-c0 + H2O-c0 → H+-c0 + L-Malate-c0 + CoA-c0  (c 8)
   Genes: HLX50_07765 and HLX50_12370

D-xylose degradation IV
1. acetyl-CoA:glyoxylate C-acetyltransferase (thioester-hydrolysing, carboxymethyl-forming) (MNXR188337_c8)
   Acetyl-CoA-c0 + Glyoxalate-c0 + H2O-c0 → H+-c0 + L-Malate-c0 + CoA-c0  (c 8)
   Genes: HLX50_07765 and HLX50_12370

L-arabinose degradation IV
1. L-Arabinonate hydro-lyase (MNXR147685_c8)
   L-Arabinonate-c0 → 2-Dehydro-3-deoxy-L-pentonate-c0 + H2O-c0  (c 8)
   Genes: HLX50_09540 or HLX50_09810
2. acetyl-CoA:glyoxylate C-acetyltransferase (thioester-hydrolysing, carboxymethyl-forming) (MNXR188337_c8)
   Acetyl-CoA-c0 + Glyoxalate-c0 + H2O-c0 → H+-c0 + L-Malate-c0 + CoA-c0  (c 8)
   Genes: HLX50_07765 and HLX50_12370

L-asparagine biosynthesis II
1. L-aspartate:ammonia ligase (AMP-forming) (MNXR96060_c8)
   L-Aspartate-c0 + ATP-c0 + NH3-c0 → 2 H+-c0 + PPi-c0 + L-Asparagine-c0 + AMP-c0  (c 8)
   Genes: HLX50_11525

beta-alanine biosynthesis III
1. L-aspartate 1-carboxy-lyase (beta-alanine-forming) (MNXR96077_c8)
   H+-c0 + L-Aspartate-c0 → CO2-c0 + beta-Alanine-c0  (c 8)
   Genes: HLX50_05355 or HLX50_09775 or HLX50_10420 or HLX50_18945 or HLX50_19225

L-glutamate degradation IX (via 4-aminobutanoate)
1. L-aspartate 1-carboxy-lyase (beta-alanine-forming) (MNXR96077_c8)
   H+-c0 + L-Aspartate-c0 → CO2-c0 + beta-Alanine-c0  (c 8)
   Genes: HLX50_05355 or HLX50_09775 or HLX50_10420 or HLX50_18945 or HLX50_19225
2. 3-Sulfo-L-alanine carboxy-lyase (taurine-forming) (MNXR101032_c8)
   H+-c0 + L-Cysteate-c0 → CO2-c0 + Taurine-c0  (c 8)

4-hydroxy-2-nonenal detoxification
1. glutathione gamma-glutamylaminopeptidase (MNXR100136_c8)
   GSH-c0 + H2O-c0 → Cys-Gly-c0 + L-Glutamate-c0  (c 8)
   Genes: HLX50_22245

indole glucosinolate activation (intact plant cell)
1. glutathione gamma-glutamylaminopeptidase (MNXR100136_c8)
   GSH-c0 + H2O-c0 → Cys-Gly-c0 + L-Glutamate-c0  (c 8)
   Genes: HLX50_22245

glutathione biosynthesis
1. L-glutamate:L-cysteine gamma-ligase (ADP-forming) (MNXR100074_c8)
   ATP-c0 + L-Cysteine-c0 + L-Glutamate-c0 → H+-c0 + ADP-c0 + gamma-Glutamylcysteine-c0 + Phosphate-c0  (c 8)
   Genes: HLX50_04185 or HLX50_19545
2. gamma-L-glutamyl-L-cysteine:glycine ligase (ADP-forming) (MNXR100450_c8)
   Glycine-c0 + ATP-c0 + gamma-Glutamylcysteine-c0 → H+-c0 + ADP-c0 + GSH-c0 + Phosphate-c0  (c 8)
   Genes: HLX50_20975

ophthalmate biosynthesis
1. L-glutamate:L-cysteine gamma-ligase (ADP-forming) (MNXR100074_c8)
   ATP-c0 + L-Cysteine-c0 + L-Glutamate-c0 → H+-c0 + ADP-c0 + gamma-Glutamylcysteine-c0 + Phosphate-c0  (c 8)
   Genes: HLX50_04185 or HLX50_19545
2. gamma-L-glutamyl-L-cysteine:glycine ligase (ADP-forming) (MNXR100450_c8)
   Glycine-c0 + ATP-c0 + gamma-Glutamylcysteine-c0 → H+-c0 + ADP-c0 + GSH-c0 + Phosphate-c0  (c 8)
   Genes: HLX50_20975

arginomycin biosynthesis
1. Cytidine-5'-monophosphate phosphoribohydrolase (MNXR190816_c8)
   CMP-c0 + H2O-c0 → ribose-5-phosphate-c0 + Cytosine-c0  (c 8)
   Genes: HLX50_10780
2. Cytidine-5'-monophosphate phosphoribohydrolase (MNXR190816_c8_r)
   ribose-5-phosphate-c0 + Cytosine-c0 → CMP-c0 + H2O-c0  (c 8)
   Genes: HLX50_22215

blasticidin S biosynthesis
1. Cytidine-5'-monophosphate phosphoribohydrolase (MNXR190816_c8)
   CMP-c0 + H2O-c0 → ribose-5-phosphate-c0 + Cytosine-c0  (c 8)
   Genes: HLX50_10780
2. Cytidine-5'-monophosphate phosphoribohydrolase (MNXR190816_c8_r)
   ribose-5-phosphate-c0 + Cytosine-c0 → CMP-c0 + H2O-c0  (c 8)
   Genes: HLX50_22215

cyanide detoxification II
1. Formamide amidohydrolase (MNXR99615_c8)
   Formamide-c0 + H2O-c0 → Formate-c0 + NH3-c0  (c 8)
   Genes: HLX50_04495 or HLX50_04930 or HLX50_19460

roseoflavin biosynthesis
1. ATP:riboflavin 5'-phosphotransferase (MNXR192610_c8)
   Riboflavin-c0 + ATP-c0 → H+-c0 + FMN-c0 + ADP-c0  (c 8)
   Genes: HLX50_01105 or HLX50_07105 or HLX50_07185 or HLX50_07970 or HLX50_19530 or HLX50_20155 or HLX50_22685 or HLX50_23205

L-arginine degradation VII (arginase 3 pathway)
1. L-Arginine amidinohydrolase (MNXR95945_c8)
   L-Arginine-c0 + H2O-c0 → Urea-c0 + Ornithine-c0  (c 8)
   Genes: HLX50_07965

canavanine degradation
1. L-Arginine amidinohydrolase (MNXR95945_c8)
   L-Arginine-c0 + H2O-c0 → Urea-c0 + Ornithine-c0  (c 8)
   Genes: HLX50_07965

putrescine biosynthesis III
1. L-Arginine amidinohydrolase (MNXR95945_c8)
   L-Arginine-c0 + H2O-c0 → Urea-c0 + Ornithine-c0  (c 8)
   Genes: HLX50_07965

putrescine biosynthesis I
1. L-arginine carboxy-lyase (agmatine-forming) (MNXR95940_c8)
   H+-c0 + L-Arginine-c0 → CO2-c0 + Agmatine-c0  (c 8)
   Genes: HLX50_01105 or HLX50_07105 or HLX50_07185 or HLX50_07970 or HLX50_16125 or HLX50_19530 or HLX50_20155 or HLX50_22685 or HLX50_23205

arginine dependent acid resistance
1. L-arginine carboxy-lyase (agmatine-forming) (MNXR95940_c8)
   H+-c0 + L-Arginine-c0 → CO2-c0 + Agmatine-c0  (c 8)
   Genes: HLX50_01105 or HLX50_07105 or HLX50_07185 or HLX50_07970 or HLX50_16125 or HLX50_19530 or HLX50_20155 or HLX50_22685 or HLX50_23205

L-arginine degradation III (arginine decarboxylase/agmatinase pathway)
1. L-arginine carboxy-lyase (agmatine-forming) (MNXR95940_c8)
   H+-c0 + L-Arginine-c0 → CO2-c0 + Agmatine-c0  (c 8)
   Genes: HLX50_01105 or HLX50_07105 or HLX50_07185 or HLX50_07970 or HLX50_16125 or HLX50_19530 or HLX50_20155 or HLX50_22685 or HLX50_23205

D-cycloserine biosynthesis
1. acetyl-CoA:L-serine O-acetyltransferase (MNXR188826_c8)
   Acetyl-CoA-c0 + L-Serine-c0 → O-Acetyl-L-serine-c0 + CoA-c0  (c 8)
   Genes: HLX50_05355 or HLX50_09775 or HLX50_10420 or HLX50_18945 or HLX50_19225

N-3-oxalyl-L-2,3-diaminopropanoate biosynthesis
1. acetyl-CoA:L-serine O-acetyltransferase (MNXR188826_c8)
   Acetyl-CoA-c0 + L-Serine-c0 → O-Acetyl-L-serine-c0 + CoA-c0  (c 8)
   Genes: HLX50_05355 or HLX50_09775 or HLX50_10420 or HLX50_18945 or HLX50_19225

betanidin degradation
1. methanol:hydrogen-peroxide oxidoreductase (MNXR103159_c8)
   Methanol-c0 + H2O2-c0 → Formaldehyde-c0 + 2 H2O-c0  (c 8)
   Genes: HLX50_05355 or HLX50_09775 or HLX50_10420 or HLX50_18945 or HLX50_19225

matairesinol biosynthesis
1. methanol:hydrogen-peroxide oxidoreductase (MNXR103159_c8)
   Methanol-c0 + H2O2-c0 → Formaldehyde-c0 + 2 H2O-c0  (c 8)
   Genes: HLX50_05355 or HLX50_09775 or HLX50_10420 or HLX50_18945 or HLX50_19225

sesamin biosynthesis
1. methanol:hydrogen-peroxide oxidoreductase (MNXR103159_c8)
   Methanol-c0 + H2O2-c0 → Formaldehyde-c0 + 2 H2O-c0  (c 8)
   Genes: HLX50_05355 or HLX50_09775 or HLX50_10420 or HLX50_18945 or HLX50_19225

justicidin B biosynthesis
1. methanol:hydrogen-peroxide oxidoreductase (MNXR103159_c8)
   Methanol-c0 + H2O2-c0 → Formaldehyde-c0 + 2 H2O-c0  (c 8)
   Genes: HLX50_05355 or HLX50_09775 or HLX50_10420 or HLX50_18945 or HLX50_19225

baicalein degradation (hydrogen peroxide detoxification)
1. methanol:hydrogen-peroxide oxidoreductase (MNXR103159_c8)
   Methanol-c0 + H2O2-c0 → Formaldehyde-c0 + 2 H2O-c0  (c 8)
   Genes: HLX50_05355 or HLX50_09775 or HLX50_10420 or HLX50_18945 or HLX50_19225

luteolin triglucuronide degradation
1. methanol:hydrogen-peroxide oxidoreductase (MNXR103159_c8)
   Methanol-c0 + H2O2-c0 → Formaldehyde-c0 + 2 H2O-c0  (c 8)
   Genes: HLX50_05355 or HLX50_09775 or HLX50_10420 or HLX50_18945 or HLX50_19225

formaldehyde oxidation IV (thiol-independent)
1. Formaldehyde:NAD+ oxidoreductase (MNXR95732_c8)
   Formaldehyde-c0 + NAD-c0 + H2O-c0 → 2 H+-c0 + NADH-c0 + Formate-c0  (c 8)
   Genes: HLX50_05355 or HLX50_09775 or HLX50_19225

thiamine salvage I
1. ATP:thiamin-phosphate phosphotransferase (MNXR104907_c8)
   H+-c0 + ATP-c0 + Thiamine phosphate-c0 → TPP-c0 + ADP-c0  (c 8)

staphyloferrin A biosynthesis
1. ornithine racemase (MNXR106636_c8)
   Ornithine-c0 → D-Ornithine-c0  (c 8)
   Genes: HLX50_00245 or HLX50_16315
2. ornithine racemase (MNXR106636_c8_r)
   D-Ornithine-c0 → Ornithine-c0  (c 8)
   Genes: HLX50_06065

L-histidine degradation V
1. L-Phenylalanine:2-oxoglutarate aminotransferase (MNXR126234_c8)
   2-Oxoglutarate-c0 + L-Phenylalanine-c0 → Phenylpyruvate-c0 + L-Glutamate-c0  (c 8)
   Genes: HLX50_21145
2. L-Phenylalanine:2-oxoglutarate aminotransferase (MNXR126234_c8_r)
   Phenylpyruvate-c0 + L-Glutamate-c0 → 2-Oxoglutarate-c0 + L-Phenylalanine-c0  (c 8)
   Genes: HLX50_08465 or HLX50_19205

L-homophenylalanine biosynthesis
1. L-Phenylalanine:2-oxoglutarate aminotransferase (MNXR126234_c8)
   2-Oxoglutarate-c0 + L-Phenylalanine-c0 → Phenylpyruvate-c0 + L-Glutamate-c0  (c 8)
   Genes: HLX50_21145
2. L-Phenylalanine:2-oxoglutarate aminotransferase (MNXR126234_c8_r)
   Phenylpyruvate-c0 + L-Glutamate-c0 → 2-Oxoglutarate-c0 + L-Phenylalanine-c0  (c 8)
   Genes: HLX50_08465 or HLX50_19205

ephedrine biosynthesis
1. L-phenylalanine ammonia-lyase (trans-cinnamate-forming) (MNXR106649_c8)
   L-Phenylalanine-c0 → NH3-c0 + (E)-Cinnamate-c0  (c 8)
   Genes: HLX50_03325

trans-cinnamoyl-CoA biosynthesis
1. L-phenylalanine ammonia-lyase (trans-cinnamate-forming) (MNXR106649_c8)
   L-Phenylalanine-c0 → NH3-c0 + (E)-Cinnamate-c0  (c 8)
   Genes: HLX50_03325

naringenin biosynthesis (engineered)
1. L-phenylalanine ammonia-lyase (trans-cinnamate-forming) (MNXR106649_c8)
   L-Phenylalanine-c0 → NH3-c0 + (E)-Cinnamate-c0  (c 8)
   Genes: HLX50_03325
2. L-tyrosine ammonia-lyase (trans-p-hydroxycinnamate-forming) (MNXR106661_c8)
   L-Tyrosine-c0 → 4-Coumarate-c0 + NH3-c0  (c 8)
   Genes: HLX50_07105 or HLX50_07185 or HLX50_07970 or HLX50_16125 or HLX50_19530 or HLX50_20155 or HLX50_22685 or HLX50_23205

coumarins biosynthesis (engineered)
1. L-phenylalanine ammonia-lyase (trans-cinnamate-forming) (MNXR106649_c8)
   L-Phenylalanine-c0 → NH3-c0 + (E)-Cinnamate-c0  (c 8)
   Genes: HLX50_03325
2. L-tyrosine ammonia-lyase (trans-p-hydroxycinnamate-forming) (MNXR106661_c8)
   L-Tyrosine-c0 → 4-Coumarate-c0 + NH3-c0  (c 8)
   Genes: HLX50_07105 or HLX50_07185 or HLX50_07970 or HLX50_16125 or HLX50_19530 or HLX50_20155 or HLX50_22685 or HLX50_23205

phenylpropanoid biosynthesis, initial reactions
1. L-phenylalanine ammonia-lyase (trans-cinnamate-forming) (MNXR106649_c8)
   L-Phenylalanine-c0 → NH3-c0 + (E)-Cinnamate-c0  (c 8)
   Genes: HLX50_03325

vancomycin resistance I
1. (R)-Lactate:NAD+ oxidoreductase (MNXR101037_c8)
   D-Lactate-c0 + NAD-c0 → H+-c0 + NADH-c0 + Pyruvate-c0  (c 8)
2. (R)-Lactate:NAD+ oxidoreductase (MNXR101037_c8_r)
   H+-c0 + NADH-c0 + Pyruvate-c0 → D-Lactate-c0 + NAD-c0  (c 8)
   Genes: HLX50_22355

4-aminobutanoate degradation IV
1. Succinate-semialdehyde:NAD+ oxidoreductase (MNXR104540_c8)
   4-Oxobutanoate-c0 + NAD-c0 + H2O-c0 → 2 H+-c0 + NADH-c0 + Succinate-c0  (c 8)
   Genes: HLX50_22410

4-aminobutanoate degradation I
1. Succinate-semialdehyde:NAD+ oxidoreductase (MNXR104540_c8)
   4-Oxobutanoate-c0 + NAD-c0 + H2O-c0 → 2 H+-c0 + NADH-c0 + Succinate-c0  (c 8)
   Genes: HLX50_22410

N-methylpyrrolidone degradation
1. Succinate-semialdehyde:NAD+ oxidoreductase (MNXR104540_c8)
   4-Oxobutanoate-c0 + NAD-c0 + H2O-c0 → 2 H+-c0 + NADH-c0 + Succinate-c0  (c 8)
   Genes: HLX50_22410

nicotine degradation I (pyridine pathway)
1. Succinate-semialdehyde:NADP+ oxidoreductase (MNXR104541_c8)
   4-Oxobutanoate-c0 + NADP-c0 + H2O-c0 → 2 H+-c0 + Succinate-c0 + NADPH-c0  (c 8)
   Genes: HLX50_16500